A KEGG organism pathway
Organism: Chlamydia trachomatis Sweden2 (Prokaryotes > Bacteria > Chlamydiota > Chlamydia)
Derived from the reference map by orthology, which does not show that the pathway is active here.

[Reaction sequence 1 (genes listed for only part of it)]
1. UDP-N-acetyl-alpha-D-glucosamine => UDP-3-O-(3-hydroxytetradecanoyl)-N-acetylglucosamine. (3R)-3-Hydroxytetradecanoyl-[acyl-carrier protein] + UDP-N-acetyl-alpha-D-glucosamine <=> Acyl-carrier protein + UDP-3-O-(3-hydroxytetradecanoyl)-N-acetylglucosamine (R04567, EC 2.3.1.129). Catalysed by UDP-N-acetylglucosamine acyltransferase: lpxA (SW2_5411).
2. UDP-3-O-(3-hydroxytetradecanoyl)-N-acetylglucosamine => UDP-3-O-(3-hydroxytetradecanoyl)-D-glucosamine. UDP-3-O-(3-hydroxytetradecanoyl)-N-acetylglucosamine + H2O <=> UDP-3-O-(3-hydroxytetradecanoyl)-D-glucosamine + Acetate (R04587, EC 3.5.1.108). Catalysed by UDP-3-O-[3-hydroxymyristoyl] N-acetylglucosamine deacetylase: lpxC (SW2_5431).
3. UDP-3-O-(3-hydroxytetradecanoyl)-D-glucosamine => UDP-2,3-bis(3-hydroxytetradecanoyl)glucosamine. UDP-3-O-(3-hydroxytetradecanoyl)-D-glucosamine + (3R)-3-Hydroxytetradecanoyl-[acyl-carrier protein] <=> UDP-2,3-bis(3-hydroxytetradecanoyl)glucosamine + Acyl-carrier protein (R04550, EC 2.3.1.191). Catalysed by UDP-3-O-[3-hydroxymyristoyl] glucosamine N-acyltransferase: lpxD (SW2_2451).
4. UDP-2,3-bis(3-hydroxytetradecanoyl)glucosamine => Lipid X. Reaction R04549. No gene is listed for this step.
5. UDP-2,3-bis(3-hydroxytetradecanoyl)glucosamine + Lipid X => Lipid A disaccharide. UDP-2,3-bis(3-hydroxytetradecanoyl)glucosamine + Lipid X <=> UDP + Lipid A disaccharide (R04606, EC 2.4.1.182). Catalysed by lipid-A-disaccharide synthase: lpxB (SW2_4171).
6. Lipid A disaccharide => 2,3,2'3'-Tetrakis(3-hydroxytetradecanoyl)-D-glucosaminyl-1,6-beta-D-glucosamine 1,4'-bisphosphate. ATP + Lipid A disaccharide <=> ADP + 2,3,2'3'-Tetrakis(3-hydroxytetradecanoyl)-D-glucosaminyl-1,6-beta-D-glucosamine 1,4'-bisphosphate (R04657, EC 2.7.1.130). Catalysed by tetraacyldisaccharide 4'-kinase: SW2_4081.
7. 2,3,2'3'-Tetrakis(3-hydroxytetradecanoyl)-D-glucosaminyl-1,6-beta-D-glucosamine 1,4'-bisphosphate => 3-Deoxy-D-manno-octulosonyl-lipid IV(A). 2,3,2'3'-Tetrakis(3-hydroxytetradecanoyl)-D-glucosaminyl-1,6-beta-D-glucosamine 1,4'-bisphosphate + CMP-3-deoxy-D-manno-octulosonate <=> 3-Deoxy-D-manno-octulosonyl-lipid IV(A) + CMP (R04658, EC 2.4.99.12). Catalysed by 3-deoxy-D-manno-octulosonic-acid transferase: gseA (SW2_2091).
8. 3-Deoxy-D-manno-octulosonyl-lipid IV(A) => KDO2-lipid IVA. 3-Deoxy-D-manno-octulosonyl-lipid IV(A) + CMP-3-deoxy-D-manno-octulosonate <=> KDO2-lipid IVA + CMP (R05074, EC 2.4.99.13). Catalysed by 3-deoxy-D-manno-octulosonic-acid transferase: gseA.
9. KDO2-lipid IVA => Lauroyl-KDO2-lipid IV(A). Dodecanoyl-[acyl-carrier protein] + KDO2-lipid IVA <=> Lauroyl-KDO2-lipid IV(A) + Acyl-carrier protein (R05146, EC 2.3.1.241). Catalysed by Kdo2-lipid IVA lauroyltransferase/acyltransferase: htrB (SW2_0101).
10. Lauroyl-KDO2-lipid IV(A) => KDO2-lipid A. Reaction R05075. No gene is listed for this step.

[Further reactions]
- D-Arabinose 5-phosphate => 3-Deoxy-D-manno-octulosonate 8-phosphate. 3-Deoxy-D-manno-octulosonate 8-phosphate + Orthophosphate <=> Phosphoenolpyruvate + D-Arabinose 5-phosphate + H2O (R03254, EC 2.5.1.55). Catalysed by 2-dehydro-3-deoxyphosphooctonate aldolase (KDO 8-P synthase): kdsA (SW2_6671).
- 3-Deoxy-D-manno-octulosonate => CMP-3-deoxy-D-manno-octulosonate. CTP + 3-Deoxy-D-manno-octulosonate <=> Diphosphate + CMP-3-deoxy-D-manno-octulosonate (R03351, EC 2.7.7.38). Catalysed by 3-deoxy-manno-octulosonate cytidylyltransferase (CMP-KDO synthetase): kdsB (SW2_1831).
- Octadecanoyl-[acyl-carrier protein] + H. pylori KDO2-lipid IVA <=> Stearoyl-KDO2-lipid IVA + Acyl-carrier protein (R12193, EC 2.3.1.-). Catalysed by Kdo2-lipid IVA lauroyltransferase/acyltransferase: htrB.
- D-Arabinose 5-phosphate <=> D-Ribulose 5-phosphate (R01530, EC 5.3.1.13). Catalysed by arabinose-5-phosphate isomerase: SW2_4051.
- 3-Deoxy-D-manno-octulosonyl-lipid IV(A) + CMP-3-deoxy-D-manno-octulosonate <=> Di[3-deoxy-D-manno-octulosonyl]-lipid IV(A) + CMP (R06285, EC 2.4.99.13). Catalysed by 3-deoxy-D-manno-octulosonic-acid transferase: gseA.

This pathway is Lipopolysaccharide biosynthesis - Chlamydia trachomatis Sweden2.
KEGG pathway csw00540
Class: Metabolism > Glycan biosynthesis and metabolism
